Pathway: Metabolic pathways - Dermacoccus sp. PAMC28757 (part 5 of 7)
KEGG pathway derm01100
Organism: Dermacoccus sp. PAMC28757 (Prokaryotes > Bacteria > Actinomycetota > Dermacoccus)
Genes are placed on KEGG's reference pathway by orthology. The organism may not use every step.

Further reactions
  1D-myo-Inositol 3-phosphate <=> myo-Inositol. 1D-myo-Inositol 3-phosphate + H2O <=> myo-Inositol + Orthophosphate (R01187, EC 3.1.3.25). Catalysed by myo-inositol-1(or 4)-monophosphatase: H7F30_11805.
  Glycerone <=> Glycerone phosphate. ATP + Glycerone <=> ADP + Glycerone phosphate (R01011, EC 2.7.1.29). Catalysed by triose/dihydroxyacetone kinase / FAD-AMP lyase (cyclizing): dhaK (H7F30_01530).
  2-Oxo-2,3-dihydrofuran-5-acetate <=> 3-Oxoadipate. 2-Oxo-2,3-dihydrofuran-5-acetate + H2O <=> 3-Oxoadipate (R02991, EC 3.1.1.24). Catalysed by 3-oxoadipate enol-lactonase: H7F30_01455.
  1-Acyl-sn-glycerol 3-phosphate <=> Phosphatidate. Phosphatidate + CoA <=> 1-Acyl-sn-glycerol 3-phosphate + Acyl-CoA (R02241, EC 2.3.1.51). Catalysed by 1-acyl-sn-glycerol-3-phosphate acyltransferase: H7F30_11275, H7F30_12000.
  (S)-1-Pyrroline-5-carboxylate <=> L-Proline. L-Proline + NAD+ <=> (S)-1-Pyrroline-5-carboxylate + NADH + H+ (R01248, EC 1.5.1.2). Catalysed by pyrroline-5-carboxylate reductase: H7F30_05485.
  Phosphatidate <=> CDP-diacylglycerol. CTP + Phosphatidate <=> Diphosphate + CDP-diacylglycerol (R01799, EC 2.7.7.41). Catalysed by phosphatidate cytidylyltransferase: H7F30_08750.
  L-Arogenate <=> L-Phenylalanine. L-Arogenate <=> L-Phenylalanine + H2O + CO2 (R00691, EC 4.2.1.51). Catalysed by prephenate dehydratase: pheA.
  Hexadecanoic acid <=> Palmitoyl-CoA. ATP + Hexadecanoic acid + CoA <=> AMP + Palmitoyl-CoA + Diphosphate (R01280, EC 6.2.1.3). Catalysed by long-chain-fatty-acid---CoA ligase: H7F30_00600, H7F30_02400, H7F30_08950, H7F30_11585, H7F30_11730, H7F30_12030, H7F30_14570.
  Ubiquinone + NADH + H+ => Ubiquinol + NAD+. Ubiquinone + NADH + H+ + 4 H+ <=> Ubiquinol + NAD+ + 4 H+ (R11945, EC 7.1.1.2). Catalysed by NADH-quinone oxidoreductase subunit A: ndhC (H7F30_14650); NADH-quinone oxidoreductase subunit C: H7F30_14640; NADH-quinone oxidoreductase subunit D: H7F30_05345; NADH-quinone oxidoreductase subunit H: H7F30_14635; NADH-quinone oxidoreductase subunit I: H7F30_14630; NADH-quinone oxidoreductase subunit J: H7F30_14625; NADH-quinone oxidoreductase subunit K: nuoK (H7F30_14620); NADH-quinone oxidoreductase subunit L: H7F30_14615; NADH-quinone oxidoreductase subunit M: H7F30_14610; NADH-quinone oxidoreductase subunit N: H7F30_14605.
  D-Ribose 5-phosphate <=> 5-Phospho-alpha-D-ribose 1-diphosphate. ATP + D-Ribose 5-phosphate <=> AMP + 5-Phospho-alpha-D-ribose 1-diphosphate (R01049, EC 2.7.6.1). Catalysed by ribose-phosphate pyrophosphokinase: H7F30_06830.
  2-Oxoadipate <=> Glutaryl-CoA. 2-Oxoadipate + CoA + NAD+ <=> Glutaryl-CoA + CO2 + NADH + H+ (R01933, EC 1.2.1.-). Catalysed by dihydrolipoyl dehydrogenase: lpdA.
  Cadaverine <=> N-Hydroxycadaverine. Cadaverine + FADH2 + Oxygen <=> N-Hydroxycadaverine + FAD + H2O (R13598, EC 1.14.13.-). Catalysed by putrescine/cadaverine/1,3-diaminopropane N-hydroxylase: H7F30_14145.
  Malonyl-[acyl-carrier protein] + Hexadecanoyl-[acp] <=> 3-Oxostearoyl-[acp]. Hexadecanoyl-[acp] + Malonyl-[acyl-carrier protein] <=> 3-Oxostearoyl-[acp] + Acyl-carrier protein + CO2 (R07762, EC 2.3.1.179). Catalysed by 3-oxoacyl-[acyl-carrier-protein] synthase II: fabF.
  3-Oxostearoyl-[acp] <=> (3R)-3-Hydroxyoctadecanoyl-[acyl-carrier protein]. 3-Oxostearoyl-[acp] + NADPH + H+ <=> (3R)-3-Hydroxyoctadecanoyl-[acyl-carrier protein] + NADP+ (R07763, EC 1.1.1.100). Catalysed by 3-oxoacyl-[acyl-carrier protein] reductase: H7F30_07850, H7F30_08160, H7F30_10530, fabG, H7F30_14515, H7F30_14580.
  Retinol <=> Retinal. Retinol + NAD+ <=> Retinal + NADH + H+ (R02124, EC 1.1.1.1). Catalysed by alcohol dehydrogenase, propanol-preferring: adhP (H7F30_02175).
  CoA <=> Acyl-carrier protein. CoA + Apo-[acyl-carrier protein] <=> Adenosine 3',5'-bisphosphate + Acyl-carrier protein (R01625, EC 2.7.8.7, 2.7.8.-). Catalysed by holo-[acyl-carrier protein] synthase: H7F30_07040; 4'-phosphopantetheinyl transferase: H7F30_04555.
  Acetoacetyl-CoA <=> Acetoacetate. Succinyl-CoA + Acetoacetate <=> Succinate + Acetoacetyl-CoA (R00410, EC 2.8.3.5). Catalysed by 3-oxoacid CoA-transferase subunit A: H7F30_05965; 3-oxoacid CoA-transferase subunit B: H7F30_05970.
  Acetoacetyl-CoA <=> (S)-3-Hydroxybutanoyl-CoA. (S)-3-Hydroxybutanoyl-CoA + NADP+ <=> Acetoacetyl-CoA + NADPH + H+ (R01976, EC 1.1.1.157). Catalysed by 3-hydroxybutyryl-CoA dehydrogenase: H7F30_13350.
  3-Oxopropanoate <=> beta-Alanine. beta-Alanine + 2-Oxoglutarate <=> 3-Oxopropanoate + L-Glutamate (R00908, EC 2.6.1.19, 2.6.1.55). Catalysed by 4-aminobutyrate aminotransferase / (S)-3-amino-2-methylpropionate transaminase / 5-aminovalerate transaminase: gabT; taurine---2-oxoglutarate transaminase: H7F30_05895.
  Propanoyl-CoA <=> Propanoyl phosphate. Propanoyl-CoA + Orthophosphate <=> Propanoyl phosphate + CoA (R00921, EC 2.3.1.8). Catalysed by phosphate acetyltransferase: pta.
  Propanoyl-CoA <=> 2-Methylacetoacetyl-CoA. Propanoyl-CoA + Acetyl-CoA <=> CoA + 2-Methylacetoacetyl-CoA (R00927, EC 2.3.1.16). Catalysed by acetyl-CoA acyltransferase: H7F30_11670.
  Propanoyl-CoA <=> Enzyme N6-(S-propyldihydrolipoyl)lysine. Propanoyl-CoA + Enzyme N6-(dihydrolipoyl)lysine <=> CoA + Enzyme N6-(S-propyldihydrolipoyl)lysine (R10998, EC 2.3.1.168). Catalysed by 2-oxoisovalerate dehydrogenase E2 component (dihydrolipoyl transacylase): H7F30_01395.
  L-Glutamate <=> L-Glutamine. L-Glutamine + H2O <=> L-Glutamate + Ammonia (R00256, EC 3.5.1.2, 6.3.5.5). Catalysed by glutaminase: H7F30_02720; carbamoyl-phosphate synthase large subunit: carB; carbamoyl-phosphate synthase small subunit: carA; phosphoribosylformylglycinamidine synthase subunit PurQ / glutaminase: purQ.
  L-Glutamate <=> D-Glutamate (R00260, EC 5.1.1.3). Catalysed by glutamate racemase: H7F30_13100.
  2-Oxoglutarate <=> L-Glutamate. 2 L-Glutamate + NADP+ <=> L-Glutamine + 2-Oxoglutarate + NADPH + H+ (R00114, EC 1.4.1.13). Catalysed by glutamate synthase (NADPH) large chain: gltB; glutamate synthase (NADPH) small chain: H7F30_10070.
  L-Glutamate <=> (S)-1-Pyrroline-5-carboxylate. (S)-1-Pyrroline-5-carboxylate + NAD+ + 2 H2O <=> L-Glutamate + NADH + H+ (R00707, EC 1.2.1.88). Catalysed by RHH-type transcriptional regulator, proline utilization regulon repressor / proline dehydrogenase / delta 1-pyrroline-5-carboxylate dehydrogenase: H7F30_04705.
  2-Oxoglutarate <=> L-Glutamate. L-Glutamate + NAD+ + H2O <=> 2-Oxoglutarate + Ammonia + NADH + H+ (R00243, EC 1.4.1.2). Catalysed by glutamate dehydrogenase: H7F30_08050.
  L-erythro-4-Hydroxyglutamate <=> L-1-Pyrroline-3-hydroxy-5-carboxylate. L-1-Pyrroline-3-hydroxy-5-carboxylate + NAD+ + 2 H2O <=> L-erythro-4-Hydroxyglutamate + NADH + H+ (R04444, EC 1.2.1.88). Catalysed by RHH-type transcriptional regulator, proline utilization regulon repressor / proline dehydrogenase / delta 1-pyrroline-5-carboxylate dehydrogenase: H7F30_04705.
  L-erythro-4-Hydroxyglutamate <=> L-1-Pyrroline-3-hydroxy-5-carboxylate. L-1-Pyrroline-3-hydroxy-5-carboxylate + NADP+ + 2 H2O <=> L-erythro-4-Hydroxyglutamate + NADPH + H+ (R04445, EC 1.2.1.88). Catalysed by RHH-type transcriptional regulator, proline utilization regulon repressor / proline dehydrogenase / delta 1-pyrroline-5-carboxylate dehydrogenase: H7F30_04705.
  L-erythro-4-Hydroxyglutamate <=> L-4-Hydroxyglutamate semialdehyde. L-erythro-4-Hydroxyglutamate + NADH + H+ <=> L-4-Hydroxyglutamate semialdehyde + NAD+ + H2O (R05051, EC 1.2.1.88). Catalysed by RHH-type transcriptional regulator, proline utilization regulon repressor / proline dehydrogenase / delta 1-pyrroline-5-carboxylate dehydrogenase: H7F30_04705.
  Glyoxylate <=> Glycolate. Glycolate + Acceptor <=> Glyoxylate + Reduced acceptor (R00476, EC 1.1.99.14). Catalysed by glycolate dehydrogenase FAD-linked subunit: H7F30_05835.
  Pyridoxine <=> Pyridoxine phosphate. ATP + Pyridoxine <=> ADP + Pyridoxine phosphate (R01909, EC 2.7.1.35). Catalysed by pyridoxine kinase: pdxY (H7F30_02360).
  Glycine <=> L-Threonine. L-Threonine <=> Glycine + Acetaldehyde (R00751, EC 4.1.2.48). Catalysed by threonine aldolase: H7F30_08965.
  Pyruvate <=> (S)-Lactate. (S)-Lactate + 2 Ferricytochrome c <=> Pyruvate + 2 Ferrocytochrome c + 2 H+ (R00196, EC 1.1.2.3). Catalysed by L-lactate dehydrogenase (cytochrome): H7F30_12805.
  Acetate <=> Acetyl adenylate. ATP + Acetate <=> Diphosphate + Acetyl adenylate (R00316, EC 6.2.1.1). Catalysed by acetyl-CoA synthetase: acs, H7F30_05260.
  Acetyl adenylate <=> Acetyl-CoA. Acetyl adenylate + CoA <=> AMP + Acetyl-CoA (R00236, EC 6.2.1.1). Catalysed by acetyl-CoA synthetase: acs, H7F30_05260.
  Acetaldehyde <=> Acetate. Acetaldehyde + NADP+ + H2O <=> Acetate + NADPH + H+ (R00711, EC 1.2.1.-). Catalysed by aldehyde dehydrogenase: H7F30_02170.
  (R)-Lactate <=> Methylglyoxal. (R)-Lactate <=> Methylglyoxal + H2O (R09796, EC 4.2.1.130). Catalysed by D-lactate dehydratase / protein deglycase: hchA (H7F30_00325).
  Acetyl phosphate <=> Acetate. Acetyl phosphate + H2O <=> Acetate + Orthophosphate (R00317, EC 3.6.1.7). Catalysed by acylphosphatase: H7F30_11000.
  Pyruvate <=> Acetyl-CoA. Pyruvate + CoA + NAD+ <=> Acetyl-CoA + CO2 + NADH + H+ (R00209, EC 1.2.1.104). Catalysed by pyruvate dehydrogenase E1 component: aceE (H7F30_09355); dihydrolipoyl dehydrogenase: lpdA; pyruvate dehydrogenase E2 component (dihydrolipoyllysine-residue acetyltransferase): sucB (H7F30_12150).
  Pyruvate <=> (S)-Lactate. (S)-Lactate + NAD+ <=> Pyruvate + NADH + H+ (R00703, EC 1.1.1.27). Catalysed by L-lactate dehydrogenase: H7F30_13980.
  D-Alanine <=> D-Alanyl-D-alanine. ATP + 2 D-Alanine <=> ADP + Orthophosphate + D-Alanyl-D-alanine (R01150, EC 6.3.2.4). Catalysed by D-alanine-D-alanine ligase: H7F30_08485.
  Pyruvate <=> Mercaptopyruvate. Mercaptopyruvate + Thioredoxin <=> Hydrogen sulfide + Pyruvate + Thioredoxin disulfide (R03105, EC 2.8.1.2). Catalysed by thiosulfate/3-mercaptopyruvate sulfurtransferase: H7F30_09260.
  Pyruvate <=> Acetate. Pyruvate + Ubiquinone + H2O <=> Acetate + Ubiquinol + CO2 (R03145, EC 1.2.5.1). Catalysed by pyruvate dehydrogenase (quinone): H7F30_03920.
  L-Cysteine + [Enzyme]-cysteine <=> [Enzyme]-S-sulfanylcysteine. [Enzyme]-cysteine + L-Cysteine <=> [Enzyme]-S-sulfanylcysteine + L-Alanine (R07460, EC 2.8.1.7). Catalysed by cysteine desulfurase: H7F30_13210.
  Taurine <=> Sulfoacetaldehyde. Taurine + 2-Oxoglutarate <=> Sulfoacetaldehyde + L-Glutamate (R01684, EC 2.6.1.55). Catalysed by taurine---2-oxoglutarate transaminase: H7F30_05895.
  Phosphoenolpyruvate <=> Pyruvate. Nucleoside triphosphate + Pyruvate <=> NDP + Phosphoenolpyruvate (R02320, EC 2.7.1.40). Catalysed by pyruvate kinase: pyk.
  Phosphoenolpyruvate <=> Enolpyruvoyl-2-diphospho-5'-guanosine. Phosphoenolpyruvate + GTP <=> Enolpyruvoyl-2-diphospho-5'-guanosine + Diphosphate (R12646, EC 2.7.7.105). Catalysed by 2-phospho-L-lactate/phosphoenolpyruvate guanylyltransferase: H7F30_08465.
  Enolpyruvoyl-2-diphospho-5'-guanosine <=> Dehydro coenzyme F420-0. Enolpyruvoyl-2-diphospho-5'-guanosine + 7,8-Didemethyl-8-hydroxy-5-deazariboflavin <=> GMP + Dehydro coenzyme F420-0 (R12648, EC 2.7.8.28). Catalysed by LPPG:FO 2-phospho-L-lactate transferase: H7F30_07875.
  2-Oxoglutarate <=> Succinyl-CoA. 2-Oxoglutarate + CoA + NAD+ <=> Succinyl-CoA + CO2 + NADH + H+ (R08549, EC 1.2.1.105). Catalysed by dihydrolipoyl dehydrogenase: lpdA; multifunctional 2-oxoglutarate metabolism enzyme: H7F30_13510.
  D-Glutamate <=> D-Glutamine. D-Glutamine + H2O <=> D-Glutamate + Ammonia (R01579, EC 3.5.1.2). Catalysed by glutaminase: H7F30_02720; phosphoribosylformylglycinamidine synthase subunit PurQ / glutaminase: purQ.
  2-Methylpropanoyl-CoA <=> 2-Methylprop-2-enoyl-CoA. 2-Methylpropanoyl-CoA + Acceptor <=> 2-Methylprop-2-enoyl-CoA + Reduced acceptor (R02661, EC 1.3.8.5, 1.3.8.7). Catalysed by acyl-CoA dehydrogenase: H7F30_01440, H7F30_09065; short-chain 2-methylacyl-CoA dehydrogenase: H7F30_00240.
  2-Methylprop-2-enoyl-CoA <=> (S)-3-Hydroxyisobutyryl-CoA. 2-Methylprop-2-enoyl-CoA + H2O <=> (S)-3-Hydroxyisobutyryl-CoA (R04224, EC 4.2.1.17). Catalysed by enoyl-CoA hydratase: H7F30_13230.
  (S)-Methylmalonate semialdehyde <=> Propanoyl-CoA. (S)-Methylmalonate semialdehyde + CoA + NAD+ <=> Propanoyl-CoA + CO2 + NADH + H+ (R00935, EC 1.2.1.27). Catalysed by malonate-semialdehyde dehydrogenase (acetylating) / methylmalonate-semialdehyde dehydrogenase: H7F30_02480.
  (S)-Methylmalonate semialdehyde <=> L-3-Aminoisobutanoate. L-3-Aminoisobutanoate + 2-Oxoglutarate <=> (S)-Methylmalonate semialdehyde + L-Glutamate (R04188, EC 2.6.1.22). Catalysed by 4-aminobutyrate aminotransferase / (S)-3-amino-2-methylpropionate transaminase / 5-aminovalerate transaminase: gabT.
  2-Methylpropanoyl-CoA <=> [Dihydrolipoyllysine-residue (2-methylpropanoyl)transferase] S-(2-methylpropanoyl)dihydrolipoyllysine. 2-Methylpropanoyl-CoA + Enzyme N6-(dihydrolipoyl)lysine <=> CoA + [Dihydrolipoyllysine-residue (2-methylpropanoyl)transferase] S-(2-methylpropanoyl)dihydrolipoyllysine (R02662, EC 2.3.1.168). Catalysed by 2-oxoisovalerate dehydrogenase E2 component (dihydrolipoyl transacylase): H7F30_01395.
  D-Phenylalanine <=> Phenylpyruvate. D-Phenylalanine + H2O + Quinone <=> Phenylpyruvate + Ammonia + Hydroquinone (R01374, EC 1.4.5.1). Catalysed by D-amino-acid dehydrogenase: H7F30_03705.
  2-Phenylacetamide <=> Phenylacetic acid. 2-Phenylacetamide + H2O <=> Phenylacetic acid + Ammonia (R02540, EC 3.5.1.4). Catalysed by amidase: H7F30_02415.
  Itaconate <=> Itaconyl-CoA. ATP + Itaconate + CoA <=> ADP + Orthophosphate + Itaconyl-CoA (R02404, EC 6.2.1.5). Catalysed by succinyl-CoA synthetase alpha subunit: sucD; succinyl-CoA synthetase beta subunit: sucC.
  D-Fructose 6-phosphate <=> D-Fructose 1,6-bisphosphate. Diphosphate + D-Fructose 6-phosphate <=> Orthophosphate + D-Fructose 1,6-bisphosphate (R00764, EC 2.7.1.90). Catalysed by ATP-dependent phosphofructokinase / diphosphate-dependent phosphofructokinase: H7F30_00700.
  GTP <=> Guanosine 3'-diphosphate 5'-triphosphate. ATP + GTP <=> AMP + Guanosine 3'-diphosphate 5'-triphosphate (R00429, EC 2.7.6.5). Catalysed by GTP diphosphokinase / guanosine-3',5'-bis(diphosphate) 3'-diphosphatase: H7F30_11340.
  Guanosine 3'-diphosphate 5'-triphosphate <=> Guanosine 3',5'-bis(diphosphate). Guanosine 3'-diphosphate 5'-triphosphate + H2O <=> Guanosine 3',5'-bis(diphosphate) + Orthophosphate (R03409, EC 3.6.1.11, 3.6.1.40). Catalysed by exopolyphosphatase / guanosine-5'-triphosphate,3'-diphosphate pyrophosphatase: H7F30_05470, H7F30_06875.
  Guanosine 3',5'-bis(diphosphate) <=> GDP. Guanosine 3',5'-bis(diphosphate) + H2O <=> GDP + Diphosphate (R00336, EC 3.1.7.2). Catalysed by GTP diphosphokinase / guanosine-3',5'-bis(diphosphate) 3'-diphosphatase: H7F30_11340.
  GDP <=> GTP. GTP + Pyruvate <=> GDP + Phosphoenolpyruvate (R00430, EC 2.7.1.40). Catalysed by pyruvate kinase: pyk.
  GTP <=> 3',5'-Cyclic GMP. GTP <=> 3',5'-Cyclic GMP + Diphosphate (R00434, EC 4.6.1.1). Catalysed by adenylate cyclase: H7F30_07735.
  Guanine <=> GMP. GMP + Diphosphate <=> Guanine + 5-Phospho-alpha-D-ribose 1-diphosphate (R01229, EC 2.4.2.8). Catalysed by hypoxanthine phosphoribosyltransferase: hpt (H7F30_05310).
  Xanthine <=> Xanthosine 5'-phosphate. Xanthosine 5'-phosphate + Diphosphate <=> Xanthine + 5-Phospho-alpha-D-ribose 1-diphosphate (R02142, EC 2.4.2.8). Catalysed by hypoxanthine phosphoribosyltransferase: hpt.
  Xanthosine 5'-phosphate <=> Xanthosine. Xanthosine 5'-phosphate + H2O <=> Xanthosine + Orthophosphate (R02719, EC 3.1.3.5). Catalysed by 5'-nucleotidase: H7F30_07305.
  Xanthosine <=> Xanthine. Xanthosine + Orthophosphate <=> Xanthine + alpha-D-Ribose 1-phosphate (R02297, EC 2.4.2.1). Catalysed by purine-nucleoside phosphorylase: H7F30_03205, H7F30_07660.
  dGTP <=> dGMP. dGTP + H2O <=> dGMP + Diphosphate (R01855, EC 3.6.1.-). Catalysed by XTP/dITP diphosphohydrolase: rdgB (H7F30_13075).
  dGTP <=> Deoxyguanosine. dGTP + H2O <=> Deoxyguanosine + Triphosphate (R01856, EC 3.1.5.1). Catalysed by dGTPase: H7F30_09275.
  Deoxyguanosine <=> dGMP. dGMP + H2O <=> Deoxyguanosine + Orthophosphate (R01968, EC 3.1.3.5). Catalysed by 5'-nucleotidase: H7F30_07305.
  Deoxyguanosine <=> Guanine. Deoxyguanosine + Orthophosphate <=> Guanine + 2-Deoxy-D-ribose 1-phosphate (R01969, EC 2.4.2.1). Catalysed by purine-nucleoside phosphorylase: H7F30_03205, H7F30_07660.
  Dihydrofolate <=> Folate. Dihydrofolate + NAD+ <=> Folate + NADH + H+ (R02235, EC 1.5.1.3). Catalysed by dihydrofolate reductase: H7F30_12645.
  Folate <=> Tetrahydrofolate. Tetrahydrofolate + 2 NAD+ <=> Folate + 2 NADH + 2 H+ (R00937, EC 1.5.1.3). Catalysed by dihydrofolate reductase: H7F30_12645.
  Tetrahydrofolate <=> 10-Formyltetrahydrofolate. 10-Formyltetrahydrofolate + H2O <=> Formate + Tetrahydrofolate (R00944, EC 3.5.1.10). Catalysed by formyltetrahydrofolate deformylase: purU (H7F30_08760).
  Folinic acid <=> 5,10-Methenyltetrahydrofolate. ATP + Folinic acid + H+ <=> ADP + Orthophosphate + 5,10-Methenyltetrahydrofolate (R02301, EC 6.3.3.2). Catalysed by 5-formyltetrahydrofolate cyclo-ligase: H7F30_06605.
  Tetrahydrofolate <=> 10-Formyltetrahydrofolate. L-Methionyl-tRNA + 10-Formyltetrahydrofolate <=> Tetrahydrofolate + N-Formylmethionyl-tRNA (R03940, EC 2.1.2.9). Catalysed by methionyl-tRNA formyltransferase: H7F30_09925.
  Tetrahydrofolate <=> 5,10-Methenyltetrahydrofolate. 5'-Phosphoribosylglycinamide + 5,10-Methenyltetrahydrofolate + H2O <=> 5'-Phosphoribosyl-N-formylglycinamide + Tetrahydrofolate (R04326, EC 2.1.2.2). Catalysed by phosphoribosylglycinamide formyltransferase 1: purN.
  Folate <=> Tetrahydrofolate. Tetrahydrofolate + 2 NADP+ <=> Folate + 2 NADPH + 2 H+ (R00940, EC 1.5.1.3). Catalysed by dihydrofolate reductase: H7F30_12645.
  Dihydrofolate <=> Folate. Dihydrofolate + NADP+ <=> Folate + NADPH + H+ (R02236, EC 1.5.1.3). Catalysed by dihydrofolate reductase: H7F30_12645.
  L-Methionine <=> Methanethiol. O-Acetyl-L-homoserine + Methanethiol <=> L-Methionine + Acetate (R00651, EC 2.5.1.49). Catalysed by O-acetylhomoserine (thiol)-lyase: H7F30_11425.
  Thiosulfate <=> Sulfite. Thiosulfate + Cyanide ion <=> Sulfite + Thiocyanate (R01931, EC 2.8.1.1). Catalysed by thiosulfate/3-mercaptopyruvate sulfurtransferase: H7F30_09260.
  Adenylyl sulfate <=> P1,P4-Bis(5'-adenosyl)tetraphosphate. Adenylyl sulfate + ATP <=> Sulfate + P1,P4-Bis(5'-adenosyl)tetraphosphate (R01618, EC 2.7.7.53). Catalysed by ATP adenylyltransferase: H7F30_11410.
  Adenosine <=> Adenine. Adenosine + Orthophosphate <=> Adenine + alpha-D-Ribose 1-phosphate (R01561, EC 2.4.2.1). Catalysed by purine-nucleoside phosphorylase: H7F30_03205, H7F30_07660; purine-nucleoside/S-methyl-5'-thioadenosine phosphorylase / adenosine deaminase: pgeF.
  AMP <=> Adenine. AMP + Diphosphate <=> Adenine + 5-Phospho-alpha-D-ribose 1-diphosphate (R00190, EC 2.4.2.7). Catalysed by adenine phosphoribosyltransferase: H7F30_11345.
  P1,P4-Bis(5'-adenosyl)tetraphosphate <=> ADP. ADP + ATP <=> Orthophosphate + P1,P4-Bis(5'-adenosyl)tetraphosphate (R00126, EC 2.7.7.53). Catalysed by ATP adenylyltransferase: H7F30_11410.
  ATP <=> 3',5'-Cyclic AMP. ATP <=> 3',5'-Cyclic AMP + Diphosphate (R00089, EC 4.6.1.1). Catalysed by adenylate cyclase: H7F30_07735.
  dATP <=> dADP. dATP + Pyruvate <=> dADP + Phosphoenolpyruvate (R01138, EC 2.7.1.40). Catalysed by pyruvate kinase: pyk.
  dADP <=> dAMP. ATP + dAMP <=> ADP + dADP (R01547, EC 2.7.4.3). Catalysed by adenylate kinase: H7F30_14260.
  dAMP <=> Deoxyadenosine. dAMP + H2O <=> Deoxyadenosine + Orthophosphate (R02088, EC 3.1.3.5). Catalysed by 5'-nucleotidase: H7F30_07305.
  Deoxyadenosine <=> Deoxyinosine. Deoxyadenosine + H2O <=> Deoxyinosine + Ammonia (R02556, EC 3.5.4.4). Catalysed by adenosine deaminase: H7F30_07610, H7F30_14475.
  Deoxyadenosine <=> Adenine. Deoxyadenosine + Orthophosphate <=> Adenine + 2-Deoxy-D-ribose 1-phosphate (R02557, EC 2.4.2.1). Catalysed by purine-nucleoside phosphorylase: H7F30_03205, H7F30_07660.
  Methanesulfonic acid <=> Sulfite. Methanesulfonic acid + Reduced FMN + Oxygen <=> FMN + Sulfite + H2O + Formaldehyde (R10206, EC 1.14.14.34, 1.14.14.5). Catalysed by FMN reductase: H7F30_10795.
  L-Methionine <=> Methanethiol. L-Methionine + H2O <=> Methanethiol + Ammonia + 2-Oxobutanoate (R00654, EC 4.4.1.11). Catalysed by methionine-gamma-lyase: H7F30_05540.
  Cob(I)yrinate a,c diamide <=> Adenosyl cobyrinate a,c diamide. Cob(I)yrinate a,c diamide + ATP <=> Adenosyl cobyrinate a,c diamide + Triphosphate (R05220, EC 2.5.1.17). Catalysed by cob(I)alamin adenosyltransferase: H7F30_13370; cob(I)alamin adenosyltransferase: cobO.
  1-(5'-Phosphoribosyl)-5-amino-4-imidazolecarboxamide <=> 5-Amino-4-imidazolecarboxyamide. 1-(5'-Phosphoribosyl)-5-amino-4-imidazolecarboxamide + Diphosphate <=> 5-Amino-4-imidazolecarboxyamide + 5-Phospho-alpha-D-ribose 1-diphosphate (R04378, EC 2.4.2.7). Catalysed by adenine phosphoribosyltransferase: H7F30_11345.
  Hypoxanthine <=> Deoxyinosine. Deoxyinosine + Orthophosphate <=> Hypoxanthine + 2-Deoxy-D-ribose 1-phosphate (R02748, EC 2.4.2.1). Catalysed by purine-nucleoside phosphorylase: H7F30_03205, H7F30_07660.
  IMP <=> Hypoxanthine. IMP + Diphosphate <=> Hypoxanthine + 5-Phospho-alpha-D-ribose 1-diphosphate (R01132, EC 2.4.2.8). Catalysed by hypoxanthine phosphoribosyltransferase: hpt.
  IMP <=> GMP. IMP + Ammonia + NADP+ <=> GMP + NADPH + H+ (R01134, EC 1.7.1.7). Catalysed by GMP reductase: H7F30_09420.
  Dimethylallyl diphosphate <=> tRNA containing 6-isopentenyladenosine. Dimethylallyl diphosphate + tRNA adenine <=> Diphosphate + tRNA containing 6-isopentenyladenosine (R01122, EC 2.5.1.75). Catalysed by tRNA dimethylallyltransferase: miaA (H7F30_12545).
  3-Methyl-2-oxobutanoic acid <=> L-Valine. L-Valine + Pyruvate <=> 3-Methyl-2-oxobutanoic acid + L-Alanine (R01215, EC 2.6.1.66). Catalysed by alanine-synthesizing transaminase: H7F30_11140.
  3-Methyl-2-oxobutanoic acid <=> [Dihydrolipoyllysine-residue (2-methylpropanoyl)transferase] S-(2-methylpropanoyl)dihydrolipoyllysine. 3-Methyl-2-oxobutanoic acid + Enzyme N6-(lipoyl)lysine <=> [Dihydrolipoyllysine-residue (2-methylpropanoyl)transferase] S-(2-methylpropanoyl)dihydrolipoyllysine + CO2 (R01701, EC 1.2.4.4). Catalysed by 2-oxoisovalerate dehydrogenase E1 component subunit alpha: H7F30_01405; 2-oxoisovalerate dehydrogenase E1 component subunit beta: H7F30_01400.
  2-Oxobutanoate <=> 2-(alpha-Hydroxypropyl)thiamine diphosphate. 2-Oxobutanoate + Thiamin diphosphate <=> 2-(alpha-Hydroxypropyl)thiamine diphosphate + CO2 (R10996, EC 1.2.4.4). Catalysed by 2-oxoisovalerate dehydrogenase E1 component subunit alpha: H7F30_01405; 2-oxoisovalerate dehydrogenase E1 component subunit beta: H7F30_01400.
  2-(alpha-Hydroxypropyl)thiamine diphosphate <=> Enzyme N6-(S-propyldihydrolipoyl)lysine. 2-(alpha-Hydroxypropyl)thiamine diphosphate + Enzyme N6-(lipoyl)lysine <=> Enzyme N6-(S-propyldihydrolipoyl)lysine + Thiamin diphosphate (R10997, EC 1.2.4.4). Catalysed by 2-oxoisovalerate dehydrogenase E1 component subunit alpha: H7F30_01405; 2-oxoisovalerate dehydrogenase E1 component subunit beta: H7F30_01400.
  (S)-3-Methyl-2-oxopentanoic acid <=> [Dihydrolipoyllysine-residue (2-methylpropanoyl)transferase] S-(2-methylbutanoyl)dihydrolipoyllysine. (S)-3-Methyl-2-oxopentanoic acid + Enzyme N6-(lipoyl)lysine <=> [Dihydrolipoyllysine-residue (2-methylpropanoyl)transferase] S-(2-methylbutanoyl)dihydrolipoyllysine + CO2 (R04225, EC 1.2.4.4). Catalysed by 2-oxoisovalerate dehydrogenase E1 component subunit alpha: H7F30_01405; 2-oxoisovalerate dehydrogenase E1 component subunit beta: H7F30_01400.
  (S)-2-Methylbutanoyl-CoA <=> [Dihydrolipoyllysine-residue (2-methylpropanoyl)transferase] S-(2-methylbutanoyl)dihydrolipoyllysine. (S)-2-Methylbutanoyl-CoA + Enzyme N6-(dihydrolipoyl)lysine <=> CoA + [Dihydrolipoyllysine-residue (2-methylpropanoyl)transferase] S-(2-methylbutanoyl)dihydrolipoyllysine (R03174, EC 2.3.1.168). Catalysed by 2-oxoisovalerate dehydrogenase E2 component (dihydrolipoyl transacylase): H7F30_01395.
  D-Fructose <=> D-Fructose 6-phosphate. ATP + D-Fructose <=> ADP + D-Fructose 6-phosphate (R00760, EC 2.7.1.4). Catalysed by fructokinase: H7F30_14135.
  D-Fructose 1-phosphate <=> Glycerone phosphate. D-Fructose 1-phosphate <=> Glycerone phosphate + D-Glyceraldehyde (R02568, EC 4.1.2.13). Catalysed by fructose-bisphosphate aldolase, class II: fbaA.
  alpha-D-Glucose <=> beta-D-Glucose (R01602, EC 5.1.3.3). Catalysed by aldose 1-epimerase: H7F30_14720.
  beta-D-Glucose <=> beta-D-Glucose 6-phosphate. ATP + beta-D-Glucose <=> ADP + beta-D-Glucose 6-phosphate (R01600, EC 2.7.1.2). Catalysed by glucokinase: H7F30_12015, H7F30_12020.
  beta-D-Glucose <=> beta-D-Glucose 6-phosphate. Polyphosphate + beta-D-Glucose <=> Polyphosphate + beta-D-Glucose 6-phosphate (R02187, EC 2.7.1.63). Catalysed by polyphosphate glucokinase: H7F30_09455.
  CTP <=> CMP. CTP + H2O <=> CMP + Diphosphate (R00515, EC 3.6.1.-). Catalysed by nucleoside triphosphate pyrophosphatase: maf (H7F30_07695).
  CMP <=> Cytidine. CMP + H2O <=> Cytidine + Orthophosphate (R00511, EC 3.1.3.5). Catalysed by 5'-nucleotidase: H7F30_07305.
  Cytidine <=> Uridine. Cytidine + H2O <=> Uridine + Ammonia (R01878, EC 3.5.4.5). Catalysed by cytidine deaminase: H7F30_07595.
  CMP <=> Cytidine. ATP + Cytidine <=> ADP + CMP (R00513, EC 2.7.1.48). Catalysed by uridine kinase: H7F30_07650.
  CMP <=> Cytidine. UTP + Cytidine <=> UDP + CMP (R00516). Catalysed by uridine kinase: H7F30_07650.
  CMP <=> Cytidine. GTP + Cytidine <=> GDP + CMP (R00517, EC 2.7.1.48). Catalysed by uridine kinase: H7F30_07650.
  CMP <=> Cytidine. dATP + Cytidine <=> dADP + CMP (R01548). Catalysed by uridine kinase: H7F30_07650.
  CMP <=> Cytidine. dGTP + Cytidine <=> dGDP + CMP (R02091). Catalysed by uridine kinase: H7F30_07650.
  CMP <=> Cytidine. dCTP + Cytidine <=> dCDP + CMP (R02371). Catalysed by uridine kinase: H7F30_07650.
  CMP <=> Cytidine. dUTP + Cytidine <=> dUDP + CMP (R02372). Catalysed by uridine kinase: H7F30_07650.
  CDP <=> CMP. ATP + CMP <=> ADP + CDP (R00512, EC 2.7.4.25). Catalysed by CMP/dCMP kinase: cmk (H7F30_11280).
  dCTP <=> dUTP. dCTP + H2O <=> dUTP + Ammonia (R02325, EC 3.5.4.13). Catalysed by dCTP deaminase: H7F30_01295.
  dUDP <=> dUMP. ATP + dUMP <=> ADP + dUDP (R02098, EC 2.7.4.9). Catalysed by dTMP kinase: H7F30_05230.
  L-Serine <=> Dehydroalanine. L-Serine <=> Dehydroalanine + H2O (R00590, EC 4.3.1.17). Catalysed by L-serine dehydratase: H7F30_08780.
  L-Serine <=> L-Cysteine. L-Serine + Hydrogen sulfide <=> L-Cysteine + H2O (R00891, EC 4.2.1.22). Catalysed by cystathionine beta-synthase: H7F30_11085.
  L-Serine <=> 5,10-Methylenetetrahydromethanopterin. L-Serine + 5,6,7,8-Tetrahydromethanopterin <=> 5,10-Methylenetetrahydromethanopterin + Glycine + H2O (R09099, EC 2.1.2.1). Catalysed by glycine hydroxymethyltransferase: H7F30_13435.
  Chitobiose <=> N-Acetyl-D-glucosamine. Chitobiose + H2O <=> 2 N-Acetyl-D-glucosamine (R00022, EC 3.2.1.52). Catalysed by beta-N-acetylhexosaminidase: H7F30_07075.
  Uroporphyrinogen I <=> Coproporphyrinogen I. Uroporphyrinogen I <=> Coproporphyrinogen I + 4 CO2 (R04972, EC 4.1.1.37). Catalysed by uroporphyrinogen decarboxylase: hemE.
  Protoporphyrin <=> Magnesium protoporphyrin. ATP + Protoporphyrin + Magnesium cation + H2O <=> ADP + Orthophosphate + Magnesium protoporphyrin + 2 H+ (R03877, EC 6.6.1.1). Catalysed by magnesium chelatase subunit D: H7F30_10265.
  Heme <=> Heme O. Heme + H2O + trans,trans-Farnesyl diphosphate <=> Heme O + Diphosphate (R07411, EC 2.5.1.141). Catalysed by heme o synthase: H7F30_10440.
  Heme O <=> Heme A. Heme O + H2O + 2 Acceptor <=> Heme A + 2 Reduced acceptor (R07412, EC 1.17.99.9). Catalysed by heme a synthase: H7F30_10445.
  Hydroxyproline <=> L-1-Pyrroline-3-hydroxy-5-carboxylate. Hydroxyproline + NAD+ <=> L-1-Pyrroline-3-hydroxy-5-carboxylate + NADH + H+ (R03291, EC 1.5.1.2). Catalysed by pyrroline-5-carboxylate reductase: H7F30_05485.
  Hydroxyproline <=> L-1-Pyrroline-3-hydroxy-5-carboxylate. Hydroxyproline + NADP+ <=> L-1-Pyrroline-3-hydroxy-5-carboxylate + NADPH + H+ (R03293, EC 1.5.1.2). Catalysed by pyrroline-5-carboxylate reductase: H7F30_05485.
  alpha-D-Ribose 1-phosphate <=> D-Ribose 5-phosphate (R01057, EC 5.4.2.2). Catalysed by phosphoglucomutase: H7F30_13270.
  UMP <=> UTP. UTP + H2O <=> UMP + Diphosphate (R00662, EC 3.6.1.-). Catalysed by nucleoside triphosphate pyrophosphatase: maf.
  UMP <=> Uridine. UMP + H2O <=> Uridine + Orthophosphate (R00963, EC 3.1.3.5). Catalysed by 5'-nucleotidase: H7F30_07305.
  UMP <=> Uracil. UMP + Diphosphate <=> Uracil + 5-Phospho-alpha-D-ribose 1-diphosphate (R00966, EC 2.4.2.9). Catalysed by uracil phosphoribosyltransferase: upp (H7F30_00805); pyrimidine operon attenuation protein / uracil phosphoribosyltransferase: pyrR (H7F30_09855).
  UMP <=> Uridine. UTP + Uridine <=> UDP + UMP (R00967). Catalysed by uridine kinase: H7F30_07650.
  UMP <=> Uridine. GTP + Uridine <=> GDP + UMP (R00968, EC 2.7.1.48). Catalysed by uridine kinase: H7F30_07650.
  UMP <=> Uridine. ITP + Uridine <=> IDP + UMP (R00970). Catalysed by uridine kinase: H7F30_07650.
  UMP <=> Uridine. dGTP + Uridine <=> dGDP + UMP (R01880). Catalysed by uridine kinase: H7F30_07650.
  UMP <=> Uridine. dTTP + Uridine <=> dTDP + UMP (R02097). Catalysed by uridine kinase: H7F30_07650.
  UMP <=> Uridine. dCTP + Uridine <=> dCDP + UMP (R02327). Catalysed by uridine kinase: H7F30_07650.
  UMP <=> Uridine. dUTP + Uridine <=> dUDP + UMP (R02332). Catalysed by uridine kinase: H7F30_07650.
  Thiamin diphosphate <=> Thiamin monophosphate. Thiamin diphosphate + H2O <=> Thiamin monophosphate + Orthophosphate (R00615, EC 3.6.1.-). Catalysed by ribosome biogenesis GTPase / thiamine phosphate phosphatase: rsgA.
  Thiamin diphosphate <=> Thiamin triphosphate. Thiamin diphosphate + ADP <=> Thiamin triphosphate + AMP (R11319, EC 2.7.4.3). Catalysed by adenylate kinase: H7F30_14260.
  Inositol 1-phosphate <=> myo-Inositol. Inositol 1-phosphate + H2O <=> myo-Inositol + Orthophosphate (R01185, EC 3.1.3.25). Catalysed by myo-inositol-1(or 4)-monophosphatase: H7F30_11805.
  1-Phosphatidyl-D-myo-inositol <=> Phosphatidyl-myo-inositol monomannoside. GDP-D-mannose + 1-Phosphatidyl-D-myo-inositol <=> GDP + Phosphatidyl-myo-inositol monomannoside (R12038, EC 2.4.1.345). Catalysed by phosphatidyl-myo-inositol alpha-mannosyltransferase: H7F30_11395.
  Menaquinone <=> Menaquinol. Menaquinone + H+ + NADH <=> Menaquinol + NAD+ (R02964, EC 1.6.5.2). Catalysed by NAD(P)H dehydrogenase (quinone): H7F30_03745.
  2-Polyprenyl-6-methoxy-1,4-benzoquinone <=> 2-Polyprenyl-3-methyl-6-methoxy-1,4-benzoquinone. 2-Polyprenyl-6-methoxy-1,4-benzoquinone + S-Adenosyl-L-methionine <=> 2-Polyprenyl-3-methyl-6-methoxy-1,4-benzoquinone + S-Adenosyl-L-homocysteine (R08774). Catalysed by demethylmenaquinone methyltransferase / 2-methoxy-6-polyprenyl-1,4-benzoquinol methylase: H7F30_14700.
  Links Ubiquinol and Ubiquinone. 2 Ubiquinol + Oxygen + 4 H+ <=> 2 Ubiquinone + 2 H2O + 4 H+ (R11325, EC 7.1.1.7). Catalysed by cytochrome bd ubiquinol oxidase subunit I: H7F30_01520; cytochrome bd ubiquinol oxidase subunit II: cydB (H7F30_01525).
